R. opacus model B (LBLQMM/RhodococcusGSM): Murein Recycling
Organism: an organism or community that the file does not name
29 reactions and 16 genes.
The model file names no subsystems; reactions are grouped by the subsystem or pathway that their identifiers have in BiGG, VMH, KEGG or MetaCyc, so a group may be only a fragment of its pathway.

1. D-alanine-D-alanine dipeptidase (ALAALAD), EC 3.4.13.22
   D-Alanyl-D-alanine + H2O => 2 D-Alanine  (cytosol)
   Genes: WP_005239875.1

2. Murein D,D-endopeptidase (murein5px4p) (periplasm) (MDDEP3pp)
   H2O + Two disacharide linked murein units, pentapeptide crosslinked tetrapeptide (A2pm->D-ala) (middle of chain) => Two linked disacharide pentapeptide and tetrapeptide murein units (uncrosslinked, middle of chain)  (periplasm)
   Genes: WP_005244981.1

3. Murein D,D-endopeptidase (murein4px4px4p) (periplasm) (MDDEP4pp)
   H2O + Three disacharide linked murein units (tetrapeptide crosslinked tetrapeptide (A2pm->D-ala) & tetrapeptide corsslinked tetrapeptide (A2pm->D-ala)) (middle of chain) => Three disacharide linked murein units (tetrapeptide crosslinked tetrapeptide (A2pm->D-ala), one uncrosslinked tetrapaptide) (middle of chain)  (periplasm)
   Genes: WP_005244981.1

4. Murein lytic transglycosylase (murein4px4p4p) (periplasm) (MLTGY4pp)
   Three disacharide linked murein units (tetrapeptide crosslinked tetrapeptide (A2pm->D-ala), one uncrosslinked tetrapaptide) (middle of chain) => N-Acetyl-D-glucosamine(anhydrous)N-Acetylmuramyl-tetrapeptide + Two disacharide linked murein units, tetrapeptide corsslinked tetrapeptide (A2pm->D-ala) (middle of chain)  (periplasm)
   Genes: WP_005252992.1

5. N-Acetyl-D-glucosamine(anhydrous)N-Acetylmuramyl-tetrapeptide amidase (periplasm) (AGM4PApp)
   N-Acetyl-D-glucosamine(anhydrous)N-Acetylmuramyl-tetrapeptide + H2O => L-alanine-D-glutamate-meso-2,6-diaminoheptanedioate-D-alanine + N-Acetyl-D-glucosamine(anhydrous)N-Acetylmuramic acid  (periplasm)

6. Tetrapeptide (LalaDgluMdapDala) transport via ABC system (periplasm) (4PEPTabcpp)
   ATP [cytosol] + H2O [cytosol] + L-alanine-D-glutamate-meso-2,6-diaminoheptanedioate-D-alanine [periplasm] => L-alanine-D-glutamate-meso-2,6-diaminoheptanedioate-D-alanine [cytosol] + ADP [cytosol] + H+ [cytosol] + Phosphate [cytosol]
   Genes: (WP_005237762.1 and WP_005237763.1 and WP_005238098.1) or (WP_005237762.1 and WP_005237763.1 and WP_005238098.1 and WP_005248478.1) or (WP_005237762.1 and WP_005237763.1 and WP_005243360.1 and WP_005248478.1)

7. Tetrapeptide L,D-carboxypeptidase (4PCP)
   L-alanine-D-glutamate-meso-2,6-diaminoheptanedioate-D-alanine + H2O => L-alanine-D-glutamate-meso-2,6-diaminoheptanedioate + D-Alanine  (cytosol)

8. L-alanyl-gamma-D-glutamyl-meso-diaminopimelate hydrolase (LADGMDH)
   L-alanine-D-glutamate-meso-2,6-diaminoheptanedioate + H2O => Meso-2,6-Diaminoheptanedioate + L-alanine-D-glutamate  (cytosol)

9. L-alanyl-gamma-glutamate epimerase (ALAGLUE), EC 5.1.1.20
   L-alanine-D-glutamate <=> L-alanine-L-glutamate  (cytosol)
   Genes: WP_025433404.1

10. L-alanyl-gamma-L-glutamate peptidase (LALGP), EC 3.4.13.18
   L-alanine-L-glutamate + H2O => L-Alanine + L-Glutamate  (cytosol)

11. UDP-N-acetylmuramate:L-alanyl-gamma-D-glutamyl-meso-diaminopimelate ligase (UM3PL)
   L-alanine-D-glutamate-meso-2,6-diaminoheptanedioate + ATP + UDP-N-acetylmuramate => ADP + H+ + Phosphate + UDP-N-acetylmuramoyl-L-alanyl-D-gamma-glutamyl-meso-2,6-diaminopimelate  (cytosol)

12. GlcNAc-anhMurNAc tetrapeptide transport in via proton symport (periplasm) (AGM4Pt2pp)
   N-Acetyl-D-glucosamine(anhydrous)N-Acetylmuramyl-tetrapeptide [periplasm] + H+ [periplasm] => N-Acetyl-D-glucosamine(anhydrous)N-Acetylmuramyl-tetrapeptide [cytosol] + H+ [cytosol]

13. N-Acetyl-D-glucosamine(anhydrous)N-Acetylmuramyl-tetrapeptide amidase (AGM4PA)
   N-Acetyl-D-glucosamine(anhydrous)N-Acetylmuramyl-tetrapeptide + H2O => L-alanine-D-glutamate-meso-2,6-diaminoheptanedioate-D-alanine + N-Acetyl-D-glucosamine(anhydrous)N-Acetylmuramic acid  (cytosol)
   Genes: WP_187300219.1

14. N-Acetyl-D-glucosamine(anhydrous)N-Acetylmuramyl beta -1,4-N-acetylglucosaminidase (AGMH)
   N-Acetyl-D-glucosamine(anhydrous)N-Acetylmuramic acid + H2O => N-Acetyl-D-glucosamine + 1,6-anhydrous-N-Acetylmuramate  (cytosol)
   Genes: WP_005243714.1

15. N-acetylglucosamine kinase (ACGAMK), EC 2.7.1.59
   N-Acetyl-D-glucosamine + ATP => N-Acetyl-D-glucosamine 6-phosphate + ADP + H+  (cytosol)

16. 1,6-anhydrous-N-Acetylmuramate kinase (ANHMK)
   1,6-anhydrous-N-Acetylmuramate + ATP + H2O => N-acetylmuramate 6-phosphate + ADP + H+  (cytosol)

17. N-Acetyl-D-glucosamine(anhydrous)N-Acetylmuramyl-tetrapeptide beta -1,4-N-acetylglucosaminidase (AGM4PH)
   N-Acetyl-D-glucosamine(anhydrous)N-Acetylmuramyl-tetrapeptide + H2O => N-Acetyl-D-glucosamine + 1,6-anhydrous-N-Acetylmuramyl-tetrapeptide  (cytosol)
   Genes: WP_005243714.1

18. Anhydrous-N-Acetylmuramyl-tetrapeptide amidase (AM4PA)
   1,6-anhydrous-N-Acetylmuramyl-tetrapeptide + H2O => L-alanine-D-glutamate-meso-2,6-diaminoheptanedioate-D-alanine + 1,6-anhydrous-N-Acetylmuramate  (cytosol)
   Genes: WP_187300219.1

19. Murein D,D-endopeptidase (murein4px4p) (periplasm) (MDDEP1pp)
   H2O + Two disacharide linked murein units, tetrapeptide corsslinked tetrapeptide (A2pm->D-ala) (middle of chain) => Two linked disacharide tetrapeptide murein units (uncrosslinked, middle of chain)  (periplasm)
   Genes: WP_005244981.1

20. Murein lytic transglycosylase (murein4p4p) (periplasm) (MLTGY1pp)
   Two linked disacharide tetrapeptide murein units (uncrosslinked, middle of chain) => 2 N-Acetyl-D-glucosamine(anhydrous)N-Acetylmuramyl-tetrapeptide  (periplasm)
   Genes: WP_005252992.1

21. Murein L,D-endopeptidase (murein5px3p) (periplasm) (MLDEP2pp)
   H2O + Two disacharide linked murein units, pentapeptide corsslinked tripeptide (A2pm->A2pm) (middle of chain) => Two linked disacharide pentapeptide and tripeptide murein units (uncrosslinked, middle of chain)  (periplasm)
   Genes: WP_005248879.1 or WP_025431736.1 or WP_025432093.1 or WP_025432381.1 or WP_025432959.1

22. Murein lytic transglycosylase (murein4p3p) (periplasm) (MLTGY2pp)
   Two linked disacharide tetrapeptide and tripeptide murein units (uncrosslinked, middle of chain) => N-Acetyl-D-glucosamine(anhydrous)N-Acetylmuramyl-tripeptide + N-Acetyl-D-glucosamine(anhydrous)N-Acetylmuramyl-tetrapeptide  (periplasm)
   Genes: WP_005252992.1

23. N-Acetyl-D-glucosamine(anhydrous)N-Acetylmuramyl-tripeptide amidase (periplasm) (AGM3PApp)
   N-Acetyl-D-glucosamine(anhydrous)N-Acetylmuramyl-tripeptide + H2O => L-alanine-D-glutamate-meso-2,6-diaminoheptanedioate + N-Acetyl-D-glucosamine(anhydrous)N-Acetylmuramic acid  (periplasm)

24. Tripeptide (LalaDgluMdap) transport via ABC system (periplasm) (3PEPTabcpp)
   ATP [cytosol] + H2O [cytosol] + L-alanine-D-glutamate-meso-2,6-diaminoheptanedioate [periplasm] => L-alanine-D-glutamate-meso-2,6-diaminoheptanedioate [cytosol] + ADP [cytosol] + H+ [cytosol] + Phosphate [cytosol]
   Genes: (WP_005237762.1 and WP_005237763.1 and WP_005238098.1) or (WP_005237762.1 and WP_005237763.1 and WP_005238098.1 and WP_005248478.1) or (WP_005237762.1 and WP_005237763.1 and WP_005243360.1 and WP_005248478.1)

25. GlcNAc-anhMurNAc tripeptide transport in via proton symport (periplasm) (AGM3Pt2pp)
   N-Acetyl-D-glucosamine(anhydrous)N-Acetylmuramyl-tripeptide [periplasm] + H+ [periplasm] => N-Acetyl-D-glucosamine(anhydrous)N-Acetylmuramyl-tripeptide [cytosol] + H+ [cytosol]

26. N-Acetyl-D-glucosamine(anhydrous)N-Acetylmuramyl-tripeptide amidase (AGM3PA)
   N-Acetyl-D-glucosamine(anhydrous)N-Acetylmuramyl-tripeptide + H2O => L-alanine-D-glutamate-meso-2,6-diaminoheptanedioate + N-Acetyl-D-glucosamine(anhydrous)N-Acetylmuramic acid  (cytosol)
   Genes: WP_187300219.1

27. N-Acetyl-D-glucosamine(anhydrous)N-Acetylmuramyl-tripeptide beta -1,4-N-acetylglucosaminidase (AGM3PH)
   N-Acetyl-D-glucosamine(anhydrous)N-Acetylmuramyl-tripeptide + H2O => N-Acetyl-D-glucosamine + 1,6-anhydrous-N-Acetylmuramyl-tripeptide  (cytosol)
   Genes: WP_005243714.1

28. Anhydrous-N-Acetylmuramyl-tripeptide amidase (AM3PA)
   1,6-anhydrous-N-Acetylmuramyl-tripeptide + H2O => L-alanine-D-glutamate-meso-2,6-diaminoheptanedioate + 1,6-anhydrous-N-Acetylmuramate  (cytosol)
   Genes: WP_187300219.1

29. Murein lytic transglycosylase (murein3p3p) (periplasm) (MLTGY3pp)
   Two linked disacharide tripeptide murein units (uncrosslinked, middle of chain) => 2 N-Acetyl-D-glucosamine(anhydrous)N-Acetylmuramyl-tripeptide  (periplasm)
   Genes: WP_005252992.1